One subsystem of The Consensus Genome-Scale Metabolic Model of Yeast (hongzhonglu/digital_cell_course), a genome-scale metabolic model of Saccharomyces cerevisiae S288C: 17 reactions and 5 genes.

- lauroyl-CoA + malonyl-CoA + H+ => CO2 + CoA + 3-oxotetradecanoyl-CoA in the endoplasmic reticulum membrane. elongase I (3-oxotetradecanoyl-CoA) (EC 2.3.1.199), encoded by ELO1 [YJL196C]. PMID 22345606.
- malonyl-CoA + H+ + myristoyl-CoA => CO2 + CoA + 3-oxopalmitoyl-CoA in the endoplasmic reticulum membrane. elongase I (3-oxopalmitoyl-CoA) (EC 2.3.1.199), encoded by ELO1 [YJL196C]. PMID 22345606.
- malonyl-CoA + H+ + palmitoyl-CoA => CO2 + CoA + 3-oxooctadecanoyl-CoA in the endoplasmic reticulum membrane. elongase II (3-oxooctadecanoyl-CoA) (EC 2.3.1.199), encoded by ELO2 [YCR034W]. PMID 22345606.
- malonyl-CoA + H+ + stearoyl-CoA => CO2 + CoA + 3-oxoicosanoyl-CoA in the endoplasmic reticulum membrane. elongase II or III (3-oxoicosanoyl-CoA) (EC 2.3.1.199), encoded by ELO2 [YCR034W] or ELO3 [YLR372W]. PMID 22345606.
- malonyl-CoA + H+ + icosanoyl-CoA => CO2 + CoA + 3-oxodocosanoyl-CoA in the endoplasmic reticulum membrane. elongase II or III (3-oxodocosanoyl-CoA) (EC 2.3.1.199), encoded by ELO2 [YCR034W] or ELO3 [YLR372W]. PMID 22345606.
- malonyl-CoA + H+ + docosanoyl-CoA => CO2 + CoA + 3-oxotetracosanoyl-CoA in the endoplasmic reticulum membrane. elongase II or III (3-oxotetracosanoyl-CoA) (EC 2.3.1.199), encoded by ELO2 [YCR034W] or ELO3 [YLR372W]. PMID 22345606.
- malonyl-CoA + H+ + tetracosanoyl-CoA => CO2 + CoA + 3-oxohexacosanoyl-CoA in the endoplasmic reticulum membrane. elongase III (3-oxohexacosanoyl-CoA) (EC 2.3.1.199), encoded by ELO3 [YLR372W]. PMID 22345606.
- (S)-3-hydroxytetradecanoyl-CoA <=> H2O + trans-tetradec-2-enoyl-CoA in the endoplasmic reticulum membrane. B-hydroxyacyl-CoA dehydratase (trans-tetradec-2-enoyl-CoA) (EC 4.2.1.134), encoded by PHS1 [YJL097W]. PMID 22345606.
- (S)-3-hydroxypalmitoyl-CoA <=> H2O + trans-hexadec-2-enoyl-CoA in the endoplasmic reticulum membrane. B-hydroxyacyl-CoA dehydratase (trans-hexadec-2-enoyl-CoA) (EC 4.2.1.134), encoded by PHS1 [YJL097W]. PMID 22345606.
- 3-hydroxyoctadecanoyl-CoA <=> H2O + trans-octadec-2-enoyl-CoA in the endoplasmic reticulum membrane. B-hydroxyacyl-CoA dehydratase (trans-octadec-2-enoyl-CoA) (EC 4.2.1.134), encoded by PHS1 [YJL097W]. PMID 22345606.
- 3-hydroxyicosanoyl-CoA <=> H2O + trans-icos-2-enoyl-CoA in the endoplasmic reticulum membrane. B-hydroxyacyl-CoA dehydratase (trans-icos-2-enoyl-CoA) (EC 4.2.1.134), encoded by PHS1 [YJL097W]. PMID 22345606.
- 3-hydroxydocosanoyl-CoA <=> H2O + trans-docos-2-enoyl-CoA in the endoplasmic reticulum membrane. B-hydroxyacyl-CoA dehydratase (trans-docos-2-enoyl-CoA) (EC 4.2.1.134), encoded by PHS1 [YJL097W]. PMID 22345606.
- 3-hydroxytetracosanoyl-CoA => H2O + trans-tetracos-2-enoyl-CoA in the endoplasmic reticulum membrane. B-hydroxyacyl-CoA dehydratase (trans-tetracos-2-enoyl-CoA) (EC 4.2.1.134), encoded by PHS1 [YJL097W]. PMID 22345606. MetaNetX ID curated (PR #220) | rxnDirection curated (PR #227)
- (S)-3-hydroxyhexacosanoyl-CoA <=> H2O + trans-hexacos-2-enoyl-CoA in the endoplasmic reticulum membrane. B-hydroxyacyl-CoA dehydratase (trans-hexacos-2-enoyl-CoA) (EC 4.2.1.134), encoded by PHS1 [YJL097W]. PMID 22345606.
- H+ + palmitoyl-CoA + oxygen + NADH => 2 H2O + palmitoleoyl-CoA(4-) + NAD in the endoplasmic reticulum membrane. palmitoyl-CoA desaturase (n-C16:0CoA -> n-C16:1CoA), ER membrane (EC 1.14.19.1), encoded by OLE1 [YGL055W]. PMID 22345606.
- H+ + stearoyl-CoA + oxygen + NADH => 2 H2O + NAD + oleoyl-CoA in the endoplasmic reticulum membrane. stearoyl-CoA desaturase (n-C18:0CoA -> n-C18:1CoA), ER membrane (EC 1.14.19.1), encoded by OLE1 [YGL055W]. PMID 22345606.
- H2O + trans-2,cis-9-octadecadienoyl-CoA => CoA + H+ + (9Z,12Z)-octadecadienoate in the cytoplasm. palmitoyl-CoA hydrolase (EC 3.1.2.-, 3.1.2.2), no gene assigned. metabolites observed in metabolomics data (PR #156)

Genes: ELO1, ELO2, ELO3, PHS1, OLE1

Subsystem: Biosynthesis of unsaturated fatty acids